# Degradation of flavonoids - Xanthomonas oryzae pv. oryzicola CFBP7342
KEGG pathway xoz00946
Organism: Xanthomonas oryzae pv. oryzicola CFBP7342 (Prokaryotes > Bacteria > other Gammaproteobacteria > Xanthomonas)
Derived from the reference map by orthology, which does not show that the pathway is active here.
Only part of this genome's gene assignments is listed here.
Class: Metabolism > Biosynthesis of other secondary metabolites

Reactions
  Daidzin => Daidzein. Daidzin + H2O <=> Daidzein + beta-D-Glucose (R13051, EC 3.2.1.21). Catalysed by beta-glucosidase: BE73_01150, BE73_06510, BE73_07565, BE73_10345, BE73_21620.
  Genistin => Genistein. Genistin + H2O <=> Genistein + beta-D-Glucose (R13052, EC 3.2.1.21). Catalysed by beta-glucosidase: BE73_01150, BE73_06510, BE73_07565, BE73_10345, BE73_21620.
  Isoquercitrin => Quercetin. Isoquercitrin + H2O <=> Quercetin + beta-D-Glucose (R13065, EC 3.2.1.21). Catalysed by beta-glucosidase: BE73_01150, BE73_06510, BE73_07565, BE73_10345, BE73_21620.
  Naringenin 7-O-beta-D-glucoside => Naringenin. Naringenin 7-O-beta-D-glucoside + H2O <=> Naringenin + beta-D-Glucose (R13081, EC 3.2.1.21). Catalysed by beta-glucosidase: BE73_01150, BE73_06510, BE73_07565, BE73_10345, BE73_21620.
